Glycerophospholipid metabolism in [Bacteroides] sp. CAG:144 (metagenomic species pangenome msp_0412)
Subsystem of Gut microbiome atlas model msp_0412, a genome-scale metabolic model of [Bacteroides] sp. CAG:144 (metagenomic species pangenome msp_0412). It holds 15 reactions.
The model file names no subsystems; reactions are grouped by the subsystem or pathway that their identifiers have in BiGG, VMH, KEGG or MetaCyc, so a group may be only a fragment of its pathway.

1. sn-Glycerol-3-phosphate:NAD+ 2-oxidoreductase, EC 1.1.1.8, 1.1.1.94, 1.1.1.261
   NADH + H+ + Glycerone-phosphate -> NAD + Glycerol-3-phosphate  (cytosol)

2. CDPdiacylglycerol:sn-glycerol-3-phosphate 3-phosphatidyltransferase, EC 2.7.8.5
   Glycerol-3-phosphate + CDP-diacylglycerol -> CMP + Phosphatidylglycerophosphate  (cytosol)

3. Phosphatidylglycerophosphate phosphohydrolase, EC 3.1.3.27
   H2O + Phosphatidylglycerophosphate -> Phosphate + H+ + Phosphatidylglycerol  (cytosol)

4. cardiolipin synthase, EC 2.7.8.-
   2 Phosphatidylglycerol <-> Glycerol + Cardiolipin  (cytosol)

5. sn-Glycerol-3-phosphate:NADP+ 2-oxidoreductase, EC 1.1.1.261, 1.1.1.94
   NADPH + H+ + Glycerone-phosphate -> NADP + Glycerol-3-phosphate  (cytosol)

6. sn-Glycero-3-phosphocholine glycerophosphohydrolase, EC 3.1.4.2, 3.1.4.46
   H2O + Glycerophosphocholine -> Glycerol-3-phosphate + Choline  (cytosol)

7. sn-Glycero-3-phosphoethanolamine glycerophosphohydrolase, EC 3.1.4.2, 3.1.4.46
   H2O + Glycerophosphoethanolamine -> Glycerol-3-phosphate + Aminoethanol  (cytosol)

8. CTP:phosphatidate cytidyltransferase, EC 2.7.7.41
   CTP + 1,2-diacyl-sn-glycerol 3-phosphate <-> PPi + CDP-diacylglycerol  (cytosol)

9. Phsophatidyl-L-serine carboxy-lyase, EC 4.1.1.65
   H+ + ps_BS -> CO2 + Phosphatidylethanolamine  (cytosol)

10. S-Adenosyl-L-methionine:phosphatidylethanolamine N-methyltransferase, EC 2.1.1.17
   S-Adenosyl-L-methionine + Phosphatidylethanolamine -> S-Adenosyl-homocysteine + H+ + Phosphatidyl-N-methylethanolamine  (cytosol)

11. S-Adenosyl-L-methionine:phosphodimethylethanolamine, EC 2.1.1.103
   S-Adenosyl-homocysteine + H+ + Phosphocholine -> S-Adenosyl-L-methionine + Phosphodimethylethanolamine  (cytosol)

12. S-Adenosyl-L-methionine:ethanolamine-phosphate N-methyltransferase, EC 2.1.1.103
   S-Adenosyl-L-methionine + Phosphoethanolamine -> S-Adenosyl-homocysteine + H+ + N-Methylethanolamine phosphate  (cytosol)

13. S-Adenosyl-L-methionine:phosphatidyl-N-methylethanolamine, EC 2.1.1.71
   S-Adenosyl-homocysteine + H+ + Lecithin -> S-Adenosyl-L-methionine + Phosphatidyl-N-dimethylethanolamine  (cytosol)

14. S-Adenosyl-L-methionine:methylethanolamine phosphate, EC 2.1.1.103
   S-Adenosyl-L-methionine + N-Methylethanolamine phosphate -> S-Adenosyl-homocysteine + H+ + Phosphodimethylethanolamine  (cytosol)

15. S-Adenosyl-L-methionine:phosphatidyl-N-methylethanolamine, EC 2.1.1.71
   S-Adenosyl-L-methionine + Phosphatidyl-N-methylethanolamine <-> S-Adenosyl-homocysteine + Phosphatidyl-N-dimethylethanolamine  (cytosol)